1358410.3 (emmamglass/PATHGENN): Selenocompound metabolism
Organism: Campylobacter coli 15-537360
7 reactions and 20 genes.
The model file names no subsystems; reactions are grouped by the subsystem or pathway that their identifiers have in BiGG, VMH, KEGG or MetaCyc, so a group may be only a fragment of its pathway.
The model names genes by KEGG entries, such as ccq:N149_1355. These are probably homologs, not this organism's own genes.

reaction | equation | compartment | EC | gene rule | PMID
Selenocystathionine L-homocysteine-lyase (deaminating) | Selenocystathionine + H2O <=> Selenohomocysteine + NH3 + Pyruvate | cytosol | 4.4.1.8 | ccq:N149_1355 | -
5-methyltetrahydropteroyltri-L-glutamate:L-selenohomocysteine Se-methyltransferase | 5-Methyltetrahydropteroyltri-L-glutamate + Selenohomocysteine <=> Tetrahydropteroyltri-L-glutamate + Selenomethionine | cytosol | 2.1.1.13, 2.1.1.14 | daa:AKL17_2636 or ccq:N149_1141 or ccq:N149_0496 | -
Hydrogen selenide:NADP+ oxidoreductase | Selenite + 3 NADPH + 4 H+ <=> Selenide + 3 H2O + 3 NADP | cytosol | 1.8.1.-, 1.8.1.9 | ccc:G157_07695 or bbev:BBEV_2608 or tsm:ASU32_13775 or ccc:G157_05895 | -
Selenide,Water Dikinase | H2O + ATP + Selenide <=> Selenophosphate + Phosphate + AMP + H+ | cytosol | 2.7.9.3 | ccc:G157_01365 or ccq:N149_1452 or bmed:GYM46_14115 | -
Selenocysteine synthase | L-Seryl-tRNA(Sec) + Selenophosphate <=> L-Selenocysteinyl-tRNA(Sec) + Phosphate + 2 H+ | cytosol | 2.9.1.1 | ccc:G157_01930 | -
methaneselenol:NADP+ oxidoreductase | Methylselenic acid + 2 NADPH + 3 H+ <=> Methaneselenol + 2 H2O + 2 NADP | cytosol | 1.8.1.9 | ccc:G157_07695 or bbev:BBEV_2608 or tsm:ASU32_13775 or ccc:G157_05895 | -
ATP:selenate adenylyltransferase | Selenate + ATP <=> PPi + Adenylylselenate | cytosol | 2.7.7.4 | taz:TREAZ_1731 or ccoi:YSU_00810 or ahu:A6A40_03165 or ccq:N149_0151 or pmob:HG718_01310 or lri:NCTC12151_01224 or cad:Curi_c25190 or bju:BJ6T_83700 | -